SRR9275128.asm1 (Gibbons-Lab/2021_microbiome_course_data): Nucleotides and nucleic acids
Organism: an organism or community that the file does not name
7 reactions and 3 genes.
The model file names no subsystems; reactions are grouped by the subsystem or pathway that their identifiers have in BiGG, VMH, KEGG or MetaCyc, so a group may be only a fragment of its pathway.

1. 3  nucleotidase  3  AMP, EC 3.1.3.6
   3 AMP + H2O ⇌ Adenosine + Phosphate  (cytosol)
   Genes: k141_121_8

2. 3  nucleotidase  3  UMP, EC 3.1.3.6
   3 UMP + H2O ⇌ Phosphate + Uridine  (cytosol)
   Genes: k141_121_8

3. 3  nucleotidase  3  cMP, EC 3.1.3.6
   3 CMP + H2O ⇌ Cytidine + Phosphate  (cytosol)
   Genes: k141_121_8

4. 3  nucleotidase  guanosine 3  phosphate, EC 3.1.3.6
   Guanosine 3 phosphate + H2O ⇌ Guanosine + Phosphate  (cytosol)
   Genes: k141_121_8

5. Deoxycytidine kinase, EC 2.7.1.145, 2.7.1.213, 2.7.1.74
   ATP + Deoxycytidine → ADP + DCMP + H+  (cytosol)
   Genes: k141_39_162

6. Phosphoribosylformylglycinamidine synthase, EC 6.3.5.3
   ATP + N2-Formyl-N1-(5-phospho-D-ribosyl)glycinamide + L-Glutamine + H2O → ADP + 2-(Formamido)-N1-(5-phospho-D-ribosyl)acetamidine + L-Glutamate + 2 H+ + Phosphate  (cytosol)
   Genes: k141_122_13

7. Uricase, EC 1.7.3.3
   2 H2O + O2 + Urate → Allantoin + CO2 + Hydrogen peroxide  (cytosol)